MG1655_limonene (neilswainston/subliminal): Transport, Outer Membrane Porin (part 1 of 2)
Organism: Escherichia coli str. K-12 substr. MG1655
248 reactions and 7 genes.
The model file names no subsystems; reactions are grouped by the subsystem or pathway that their identifiers have in BiGG, VMH, KEGG or MetaCyc, so a group may be only a fragment of its pathway.

reaction | equation | compartment | EC | gene rule | PMID
(R)-Propane-1,2-diol transport via diffusion (extracellular to periplasm) | (R)-Propane-1,2-diol [extracellular space] <=> (R)-Propane-1,2-diol [periplasm] | several | - | ompC [b2215] or phoE [b0241] or ompN [b1377] or ompF [b0929] | -
(S)-Propane-1,2-diol transport via diffusion (extracellular to periplasm) | (S)-Propane-1,2-diol [extracellular space] <=> (S)-Propane-1,2-diol [periplasm] | several | - | ompC [b2215] or phoE [b0241] or ompN [b1377] or ompF [b0929] | -
23cAMP transport via diffusion (extracellular to periplasm) | 2',3'-Cyclic AMP [extracellular space] <=> 2',3'-Cyclic AMP [periplasm] | several | - | ompC [b2215] or phoE [b0241] or ompN [b1377] or ompF [b0929] | -
23cCMP transport via diffusion (extracellular to periplasm) | 2',3'-Cyclic CMP [extracellular space] <=> 2',3'-Cyclic CMP [periplasm] | several | - | ompC [b2215] or phoE [b0241] or ompN [b1377] or ompF [b0929] | -
23cGMP transport via diffusion (extracellular to periplasm) | 2',3'-Cyclic GMP [extracellular space] <=> 2',3'-Cyclic GMP [periplasm] | several | - | ompC [b2215] or phoE [b0241] or ompN [b1377] or ompF [b0929] | -
23cUMP transport via diffusion (extracellular to periplasm) | 2',3'-Cyclic UMP [extracellular space] <=> 2',3'-Cyclic UMP [periplasm] | several | - | ompC [b2215] or phoE [b0241] or ompN [b1377] or ompF [b0929] | -
2,3-diaminopropionate transport via diffusion | 2,3-diaminopropionate [extracellular space] <=> 2,3-diaminopropionate [periplasm] | several | - | ompC [b2215] or phoE [b0241] or ompN [b1377] or ompF [b0929] | -
Meso-2,6-Diaminoheptanedioate transport via diffusion (extracellular to periplasm) | Meso-2,6-Diaminoheptanedioate [extracellular space] <=> Meso-2,6-Diaminoheptanedioate [periplasm] | several | - | ompN [b1377] or ompC [b2215] or ompF [b0929] or phoE [b0241] | -
Dihydroxyphenylacetaldehyde transport via diffusion (extracellular to periplasm) | 3,4-Dihydroxyphenylacetaldehyde [extracellular space] <=> 3,4-Dihydroxyphenylacetaldehyde [periplasm] | several | - | ompC [b2215] or phoE [b0241] or ompN [b1377] or ompF [b0929] | -
3AMP transport via diffusion (extracellular to periplasm) | 3'-AMP [extracellular space] <=> 3'-AMP [periplasm] | several | - | ompC [b2215] or phoE [b0241] or ompN [b1377] or ompF [b0929] | -
3CMP transport via diffusion (extracellular to periplasm) | 3'-cmp [extracellular space] <=> 3'-cmp [periplasm] | several | - | ompC [b2215] or phoE [b0241] or ompN [b1377] or ompF [b0929] | -
3GMP transport via diffusion (extracellular to periplasm) | 3'-GMP [extracellular space] <=> 3'-GMP [periplasm] | several | - | phoE [b0241] or ompN [b1377] or ompF [b0929] or ompC [b2215] | -
LalaDgluMdap (tripeptide) transport via diffusion (extracellular to periplasm) | L-alanine-D-glutamate-meso-2,6-diaminoheptanedioate [extracellular space] <=> L-alanine-D-glutamate-meso-2,6-diaminoheptanedioate [periplasm] | several | - | ompC [b2215] or phoE [b0241] or ompN [b1377] or ompF [b0929] | -
3UMP transport via diffusion (extracellular to periplasm) | 3'-UMP [extracellular space] <=> 3'-UMP [periplasm] | several | - | ompC [b2215] or phoE [b0241] or ompN [b1377] or ompF [b0929] | -
4-hydroxyphenylacetaldehyde transport via diffusion (extracellular to periplasm) | 4-Hydroxyphenylacetaldehyde [extracellular space] <=> 4-Hydroxyphenylacetaldehyde [periplasm] | several | - | ompC [b2215] or phoE [b0241] or ompN [b1377] or ompF [b0929] | -
LalaDgluMdapDala (pentapeptide) transport via diffusion (extracellular to periplasm) | L-alanine-D-glutamate-meso-2,6-diaminoheptanedioate-D-alanine [extracellular space] <=> L-alanine-D-glutamate-meso-2,6-diaminoheptanedioate-D-alanine [periplasm] | several | - | ompC [b2215] or phoE [b0241] or ompN [b1377] or ompF [b0929] | -
5-Dehydro-D-gluconate transport via diffusion (extracellular to periplasm) | 5-Dehydro-D-gluconate [extracellular space] <=> 5-Dehydro-D-gluconate [periplasm] | several | - | phoE [b0241] or ompF [b0929] or ompN [b1377] or ompC [b2215] | -
4-aminobutyrate transport via diffusion (extracellular to periplasm) | 4-Aminobutanoate [extracellular space] <=> 4-Aminobutanoate [periplasm] | several | - | ompC [b2215] or phoE [b0241] or ompN [b1377] or ompF [b0929] | -
Acetoacetate transport via diffusion (extracellular to periplasm) | Acetoacetate [extracellular space] <=> Acetoacetate [periplasm] | several | - | ompC [b2215] or phoE [b0241] or ompN [b1377] or ompF [b0929] | -
Acetaldehyde transport via diffusion (extracellular to periplasm) | Acetaldehyde [extracellular space] <=> Acetaldehyde [periplasm] | several | - | ompC [b2215] or phoE [b0241] or ompN [b1377] or ompF [b0929] | -
N-acetyl-D-galactosamine 1-phosphate transport via diffusion (extracellular to periplasm) | N-Acetyl-D-galactosamine 1-phosphate [extracellular space] <=> N-Acetyl-D-galactosamine 1-phosphate [periplasm] | several | - | ompC [b2215] or phoE [b0241] or ompN [b1377] or ompF [b0929] | -
N-acetyl-D-galactosamine transport via diffusion (extracellular to periplasm) | N-Acetyl-D-galactosamine [extracellular space] <=> N-Acetyl-D-galactosamine [periplasm] | several | - | ompC [b2215] or phoE [b0241] or ompN [b1377] or ompF [b0929] | -
N-acetyl-D-glucosamine 1-phosphate transport via diffusion (extracellular to periplasm) | N-Acetyl-D-glucosamine 1-phosphate [extracellular space] <=> N-Acetyl-D-glucosamine 1-phosphate [periplasm] | several | - | ompC [b2215] or phoE [b0241] or ompN [b1377] or ompF [b0929] | -
N-Acetyl-D-glucosamine transport via diffusion (extracellular to periplasm) | N-Acetyl-D-glucosamine [extracellular space] <=> N-Acetyl-D-glucosamine [periplasm] | several | - | ompC [b2215] or phoE [b0241] or ompN [b1377] or ompF [b0929] | -
N-acetyl-D-mannosamine transport via diffusion (extracellular to periplasm) | N-Acetyl-D-mannosamine [extracellular space] <=> N-Acetyl-D-mannosamine [periplasm] | several | - | ompC [b2215] or phoE [b0241] or ompN [b1377] or ompF [b0929] | -
N-acetylmuramate transport via diffusion (extracellular to periplasm) | N-Acetylmuramate [extracellular space] => N-Acetylmuramate [periplasm] | several | - | ompC [b2215] or phoE [b0241] or ompN [b1377] or ompF [b0929] | -
O-Acetyl-L-serine transport via diffusion (extracellular to periplasm) | O-Acetyl-L-serine [extracellular space] <=> O-Acetyl-L-serine [periplasm] | several | - | ompC [b2215] or phoE [b0241] or ompN [b1377] or ompF [b0929] | -
Acetate transport via diffusion (extracellular to periplasm) | Acetate [extracellular space] <=> Acetate [periplasm] | several | - | ompC [b2215] or phoE [b0241] or ompN [b1377] or ompF [b0929] | -
Adenine transport via diffusion (extracellular to periplasm) | Adenine [extracellular space] <=> Adenine [periplasm] | several | - | ompC [b2215] or phoE [b0241] or ompN [b1377] or ompF [b0929] | -
Agmatine transport via diffusion (extracellular to periplasm) | Agmatine [extracellular space] <=> Agmatine [periplasm] | several | - | ompC [b2215] or phoE [b0241] or ompN [b1377] or ompF [b0929] | -
Alpha-ketoglutarate transport via diffusion (extracellular to periplasm) | 2-Oxoglutarate [extracellular space] <=> 2-Oxoglutarate [periplasm] | several | - | ompC [b2215] or phoE [b0241] or ompN [b1377] or ompF [b0929] | -
D-alanyl-D-alanine (DalaDala) transport via diffusion (extracellular to periplasm) | D-Alanyl-D-alanine [extracellular space] <=> D-Alanyl-D-alanine [periplasm] | several | - | ompC [b2215] or phoE [b0241] or ompN [b1377] or ompF [b0929] | -
L-alanine transport via diffusion (extracellular to periplasm) | L-Alanine [extracellular space] <=> L-Alanine [periplasm] | several | - | ompC [b2215] or phoE [b0241] or ompN [b1377] or ompF [b0929] | -
Allantoin transport via diffusion (extracellular to periplasm) | Allantoin [extracellular space] <=> Allantoin [periplasm] | several | - | ompC [b2215] or phoE [b0241] or ompN [b1377] or ompF [b0929] | -
Allose transport via diffusion (extracellular to periplasm) | D-Allose [extracellular space] <=> D-Allose [periplasm] | several | - | ompC [b2215] or phoE [b0241] or ompN [b1377] or ompF [b0929] | -
AMP transport via diffusion (extracellular to periplasm) | AMP [extracellular space] <=> AMP [periplasm] | several | - | ompC [b2215] or phoE [b0241] or ompN [b1377] or ompF [b0929] | -
GlcNAc-anhMurNAc transport via diffusion (extracellular to periplasm) | N-Acetyl-D-glucosamine(anhydrous)N-Acetylmuramic acid [extracellular space] <=> N-Acetyl-D-glucosamine(anhydrous)N-Acetylmuramic acid [periplasm] | several | - | ompC [b2215] or phoE [b0241] or ompN [b1377] or ompF [b0929] | -
L-arabinose transport via diffusion (extracellular to periplasm) | L-Arabinose [extracellular space] <=> L-Arabinose [periplasm] | several | - | ompC [b2215] or phoE [b0241] or ompN [b1377] or ompF [b0929] | -
L-arginine transport via diffusion (extracellular to periplasm) | L-Arginine [extracellular space] <=> L-Arginine [periplasm] | several | - | ompC [b2215] or phoE [b0241] or ompN [b1377] or ompF [b0929] | -
L-ascorbate transport via diffusion (extracellular to periplasm) | L-Ascorbate [extracellular space] <=> L-Ascorbate [periplasm] | several | - | ompC [b2215] or phoE [b0241] or ompN [b1377] or ompF [b0929] | -
L-asparagine transport via diffusion (extracellular to periplasm) | L-Asparagine [extracellular space] <=> L-Asparagine [periplasm] | several | - | ompC [b2215] or phoE [b0241] or ompN [b1377] or ompF [b0929] | -
Arsenite transport via diffusion (extracellular to periplasm) | Arsenite [extracellular space] <=> Arsenite [periplasm] | several | - | ompC [b2215] or phoE [b0241] or ompN [b1377] or ompF [b0929] | -
L-aspartate transport via diffusion (extracellular to periplasm) | L-Aspartate [extracellular space] <=> L-Aspartate [periplasm] | several | - | ompC [b2215] or phoE [b0241] or ompN [b1377] or ompF [b0929] | -
Beta-alanine transport via diffusion (extracellular to periplasm) | Beta-Alanine [extracellular space] <=> Beta-Alanine [periplasm] | several | - | ompC [b2215] or phoE [b0241] or ompN [b1377] or ompF [b0929] | -
Butanesulfonate transport via diffusion (extracellular to periplasm) | Butanesulfonate [extracellular space] <=> Butanesulfonate [periplasm] | several | - | ompC [b2215] or phoE [b0241] or ompN [b1377] or ompF [b0929] | -
Butyrate transport via diffusion (extracellular to periplasm) | Butyrate (n-C4:0) [extracellular space] <=> Butyrate (n-C4:0) [periplasm] | several | - | ompC [b2215] or phoE [b0241] or ompN [b1377] or ompF [b0929] | -
Calcium (Ca+2) transport via diffusion (extracellular to periplasm) | Calcium [extracellular space] <=> Calcium [periplasm] | several | 3.6.3.8 | ompC [b2215] or phoE [b0241] or ompN [b1377] or ompF [b0929] | -
Cadmium (Cd+2) transport via diffusion (extracellular to periplasm) | Cadmium [extracellular space] <=> Cadmium [periplasm] | several | - | ompC [b2215] or phoE [b0241] or ompN [b1377] or ompF [b0929] | -
L-Cysteinylglycine transport via diffusion (extracellular to periplasm) | Cys-Gly [extracellular space] <=> Cys-Gly [periplasm] | several | - | ompC [b2215] or phoE [b0241] or ompN [b1377] or ompF [b0929] | -
Choline transport via diffusion (extracellular to periplasm) | Choline [extracellular space] <=> Choline [periplasm] | several | - | ompC [b2215] or phoE [b0241] or ompN [b1377] or ompF [b0929] | -
Citrate transport via diffusion (extracellular to periplasm) | Citrate [extracellular space] <=> Citrate [periplasm] | several | - | ompC [b2215] or phoE [b0241] or ompN [b1377] or ompF [b0929] | -
Chloride (Cl-1) transport via diffusion (extracellular to periplasm) | Chloride [extracellular space] <=> Chloride [periplasm] | several | - | ompC [b2215] or phoE [b0241] or ompN [b1377] or ompF [b0929] | -
CMP transport via diffusion (extracellular to periplasm) | CMP [extracellular space] <=> CMP [periplasm] | several | - | ompC [b2215] or phoE [b0241] or ompN [b1377] or ompF [b0929] | -
CO2 transport via diffusion (extracellular to periplasm) | CO2 [extracellular space] <=> CO2 [periplasm] | several | - | ompC [b2215] or phoE [b0241] or ompN [b1377] or ompF [b0929] | -
Cobalt (Co+2) transport via diffusion (extracellular to periplasm) | Co2+ [extracellular space] <=> Co2+ [periplasm] | several | - | ompC [b2215] or phoE [b0241] or ompN [b1377] or ompF [b0929] | -
L-carnitine transport via diffusion (extracellular to periplasm) | L-Carnitine [extracellular space] <=> L-Carnitine [periplasm] | several | - | ompC [b2215] or phoE [b0241] or ompN [b1377] or ompF [b0929] | -
Cytosine transport via diffusion (extracellular to periplasm) | Cytosine [extracellular space] <=> Cytosine [periplasm] | several | - | phoE [b0241] or ompF [b0929] or ompC [b2215] or ompN [b1377] | -
Copper (Cu+2) transport via diffusion (extracellular to periplasm) | Cu2+ [extracellular space] <=> Cu2+ [periplasm] | several | - | ompN [b1377] or phoE [b0241] or ompC [b2215] or ompF [b0929] | -
Copper (Cu+1) transport via diffusion (extracellular to periplasm) | Cu+ [extracellular space] <=> Cu+ [periplasm] | several | - | ompC [b2215] or phoE [b0241] or ompN [b1377] or ompF [b0929] | -
Cyanide transport via diffusion (extracellular to periplasm) | Hydrogen cyanide [extracellular space] <=> Hydrogen cyanide [periplasm] | several | - | ompC [b2215] or phoE [b0241] or ompN [b1377] or ompF [b0929] | -
Cyanate transport via diffusion (extracellular to periplasm) | Cyanate [extracellular space] <=> Cyanate [periplasm] | several | - | ompC [b2215] or phoE [b0241] or ompN [b1377] or ompF [b0929] | -
D-cysteine transport via diffusion (extracellular to periplasm) | D-Cysteine [extracellular space] <=> D-Cysteine [periplasm] | several | - | ompC [b2215] or phoE [b0241] or ompN [b1377] or ompF [b0929] | -
L-cysteine transport via diffusion (extracellular to periplasm) | L-Cysteine [extracellular space] <=> L-Cysteine [periplasm] | several | - | ompC [b2215] or phoE [b0241] or ompN [b1377] or ompF [b0929] | -
Cytidine transport via diffusion (extracellular to periplasm) | Cytidine [extracellular space] <=> Cytidine [periplasm] | several | - | ompC [b2215] or phoE [b0241] or ompN [b1377] or ompF [b0929] | -
D-Alanine transport via diffusion (extracellular to periplasm) | D-Alanine [extracellular space] <=> D-Alanine [periplasm] | several | - | ompC [b2215] or phoE [b0241] or ompN [b1377] or ompF [b0929] | -
DAMP transport via diffusion (extracellular to periplasm) | DAMP [extracellular space] <=> DAMP [periplasm] | several | - | ompC [b2215] or phoE [b0241] or ompN [b1377] or ompF [b0929] | -
1,5-Diaminopentane transport via diffusion (extracellular to periplasm) | 1,5-Diaminopentane [extracellular space] <=> 1,5-Diaminopentane [periplasm] | several | - | ompC [b2215] or phoE [b0241] or ompN [b1377] or ompF [b0929] | -
Decanoate transport via diffusion (extracellular to periplasm) | Decanoate (n-C10:0) [extracellular space] <=> Decanoate (n-C10:0) [periplasm] | several | - | ompC [b2215] or phoE [b0241] or ompN [b1377] or ompF [b0929] | -
DCMP transport via diffusion (extracellular to periplasm) | DCMP [extracellular space] <=> DCMP [periplasm] | several | - | ompC [b2215] or phoE [b0241] or ompN [b1377] or ompF [b0929] | -
2-dehydro-3-deoxy-D-gluconate transport via diffusion (extracellular to periplasm) | 2-Dehydro-3-deoxy-D-gluconate [extracellular space] <=> 2-Dehydro-3-deoxy-D-gluconate [periplasm] | several | - | ompC [b2215] or phoE [b0241] or ompN [b1377] or ompF [b0929] | -
DGMP transport via diffusion (extracellular to periplasm) | DGMP [extracellular space] <=> DGMP [periplasm] | several | - | ompC [b2215] or phoE [b0241] or ompN [b1377] or ompF [b0929] | -
Deoxyguanosine transport via diffusion (extracellular to periplasm) | Deoxyguanosine [extracellular space] <=> Deoxyguanosine [periplasm] | several | - | ompC [b2215] or phoE [b0241] or ompN [b1377] or ompF [b0929] | -
Dihydroxyacetone transport via diffusion (extracellular to periplasm) | Dihydroxyacetone [extracellular space] <=> Dihydroxyacetone [periplasm] | several | - | ompC [b2215] or phoE [b0241] or ompN [b1377] or ompF [b0929] | -
DIMP transport via diffusion (extracellular to periplasm) | DIMP [extracellular space] <=> DIMP [periplasm] | several | - | phoE [b0241] or ompF [b0929] or ompC [b2215] or ompN [b1377] | -
Deoxyinosine transport via diffusion (extracellular to periplasm) | Deoxyinosine [extracellular space] <=> Deoxyinosine [periplasm] | several | - | ompC [b2215] or phoE [b0241] or ompN [b1377] or ompF [b0929] | -
Dimethyl sulfoxide transport via diffusion (extracellular to periplasm) | Dimethyl sulfoxide [extracellular space] <=> Dimethyl sulfoxide [periplasm] | several | - | ompN [b1377] or ompC [b2215] or ompF [b0929] or phoE [b0241] | -
Dimethyl sulfide transport via diffusion (extracellular to periplasm) | Dimethyl sulfide [extracellular space] <=> Dimethyl sulfide [periplasm] | several | - | ompC [b2215] or phoE [b0241] or ompN [b1377] or ompF [b0929] | -
Dopamine transport via diffusion (extracellular to periplasm) | Dopamine [extracellular space] <=> Dopamine [periplasm] | several | - | ompC [b2215] or phoE [b0241] or ompN [b1377] or ompF [b0929] | -
D-serine transport via diffusion (extracellular to periplasm) | D-Serine [extracellular space] <=> D-Serine [periplasm] | several | - | ompC [b2215] or phoE [b0241] or ompN [b1377] or ompF [b0929] | -
DTMP transport via diffusion (extracellular to periplasm) | DTMP [extracellular space] <=> DTMP [periplasm] | several | - | ompC [b2215] or phoE [b0241] or ompN [b1377] or ompF [b0929] | -
DUMP transport via diffusion (extracellular to periplasm) | DUMP [extracellular space] <=> DUMP [periplasm] | several | - | ompC [b2215] or phoE [b0241] or ompN [b1377] or ompF [b0929] | -
D-lactate transport via diffusion (extracellular to periplasm) | D-Lactate [extracellular space] <=> D-Lactate [periplasm] | several | - | ompC [b2215] or phoE [b0241] or ompN [b1377] or ompF [b0929] | -
Ethanolamine transport via diffusion (extracellular) | Ethanolamine [extracellular space] <=> Ethanolamine [periplasm] | several | - | ompC [b2215] or phoE [b0241] or ompN [b1377] or ompF [b0929] | -
Ethanesulfonate transport via diffusion (extracellular to periplasm) | Ethanesulfonate [extracellular space] <=> Ethanesulfonate [periplasm] | several | - | ompC [b2215] or phoE [b0241] or ompN [b1377] or ompF [b0929] | -
Ethanol transport via diffusion (extracellular to periplasm) | Ethanol [extracellular space] <=> Ethanol [periplasm] | several | - | ompC [b2215] or phoE [b0241] or ompN [b1377] or ompF [b0929] | -
Fructose 6-phosphate transport via diffusion (extracellular to periplasm) | D-Fructose 6-phosphate [extracellular space] <=> D-Fructose 6-phosphate [periplasm] | several | - | ompC [b2215] or phoE [b0241] or ompN [b1377] or ompF [b0929] | -
Formaldehyde transport via diffusion (extracellular to periplasm) | Formaldehyde [extracellular space] <=> Formaldehyde [periplasm] | several | - | ompC [b2215] or phoE [b0241] or ompN [b1377] or ompF [b0929] | -
Iron (II) transport via diffusion (extracellular to periplasm) | Fe2+ [extracellular space] <=> Fe2+ [periplasm] | several | - | ompF [b0929] or ompN [b1377] or phoE [b0241] or ompC [b2215] | -
Iron (III) transport via diffusion (extracellular to periplasm) | Fe3+ [extracellular space] <=> Fe3+ [periplasm] | several | - | ompC [b2215] or phoE [b0241] or ompN [b1377] or ompF [b0929] | -
Formate transport via diffusion (extracellular to periplasm) | Formate [extracellular space] <=> Formate [periplasm] | several | - | ompC [b2215] or phoE [b0241] or ompN [b1377] or ompF [b0929] | -
Fructoselysine transporter via diffusion (extracellular) | Fructoselysine [extracellular space] <=> Fructoselysine [periplasm] | several | - | ompC [b2215] or phoE [b0241] or ompN [b1377] or ompF [b0929] | -
D-fructuronate transport via diffusion (extracellular) | D-Fructuronate [extracellular space] <=> D-Fructuronate [periplasm] | several | - | ompC [b2215] or phoE [b0241] or ompN [b1377] or ompF [b0929] | -
D-fructose transport via diffusion (extracellular to periplasm) | D-Fructose [extracellular space] <=> D-Fructose [periplasm] | several | - | ompC [b2215] or phoE [b0241] or ompN [b1377] or ompF [b0929] | -
L-fucose transport via diffusion (extracellular to periplasm) | L-Fucose [extracellular space] <=> L-Fucose [periplasm] | several | - | ompC [b2215] or phoE [b0241] or ompN [b1377] or ompF [b0929] | -
Fumarate transport via diffusion (extracellular to periplasm) | Fumarate [extracellular space] <=> Fumarate [periplasm] | several | - | ompC [b2215] or phoE [b0241] or ompN [b1377] or ompF [b0929] | -
D-glucose 1-phosphate transport via diffusion | D-Glucose 1-phosphate [extracellular space] <=> D-Glucose 1-phosphate [periplasm] | several | - | ompC [b2215] or phoE [b0241] or ompN [b1377] or ompF [b0929] | -
Glycero-3-phosphocholine transport via diffusion (extracellular to periplasm) | Sn-Glycero-3-phosphocholine [extracellular space] <=> Sn-Glycero-3-phosphocholine [periplasm] | several | - | ompC [b2215] or phoE [b0241] or ompN [b1377] or ompF [b0929] | -
Glycero-3-phosphoethanolamine transport via diffusion (extracellular to periplasm) | Sn-Glycero-3-phosphoethanolamine [extracellular space] <=> Sn-Glycero-3-phosphoethanolamine [periplasm] | several | - | phoE [b0241] or ompF [b0929] or ompC [b2215] or ompN [b1377] | -
Glycerophoglycerol transport via diffusion (extracellular to periplasm) | Glycerophosphoglycerol [extracellular space] <=> Glycerophosphoglycerol [periplasm] | several | - | ompC [b2215] or phoE [b0241] or ompN [b1377] or ompF [b0929] | -
Glycero-3-phospho-1-inositol transport via diffusion (extracellular to periplasm) | Sn-Glycero-3-phospho-1-inositol [extracellular space] <=> Sn-Glycero-3-phospho-1-inositol [periplasm] | several | - | ompC [b2215] or phoE [b0241] or ompN [b1377] or ompF [b0929] | -
Glycerophosphserine transport via diffusion (extracellular to periplasm) | Glycerophosphoserine [extracellular space] <=> Glycerophosphoserine [periplasm] | several | - | phoE [b0241] or ompF [b0929] or ompC [b2215] or ompN [b1377] | -
Glucose 6-phosphate transport via diffusion (extracellular to periplasm) | D-Glucose 6-phosphate [extracellular space] <=> D-Glucose 6-phosphate [periplasm] | several | - | ompC [b2215] or phoE [b0241] or ompN [b1377] or ompF [b0929] | -
D-galactose 1-phosphate transport via diffusion (extracellular to periplasm) | Alpha-D-Galactose 1-phosphate [extracellular space] <=> Alpha-D-Galactose 1-phosphate [periplasm] | several | - | ompC [b2215] or phoE [b0241] or ompN [b1377] or ompF [b0929] | -
Beta D-galactose transport via diffusion (extracellular to periplasm) | Beta D-Galactose [extracellular space] <=> Beta D-Galactose [periplasm] | several | - | ompC [b2215] or phoE [b0241] or ompN [b1377] or ompF [b0929] | -
L-galactonate transport via diffusion (extracellular to periplasm) | L-Galactonate [extracellular space] <=> L-Galactonate [periplasm] | several | - | phoE [b0241] or ompC [b2215] or ompF [b0929] or ompN [b1377] | -
D-galactonate transport via diffusion (extracellular to periplasm) | D-Galactonate [extracellular space] <=> D-Galactonate [periplasm] | several | - | ompC [b2215] or phoE [b0241] or ompN [b1377] or ompF [b0929] | -
D-galactarte transport via diffusion (extracellular to periplasm) | D-Galactarate [extracellular space] <=> D-Galactarate [periplasm] | several | - | ompC [b2215] or phoE [b0241] or ompN [b1377] or ompF [b0929] | -
Galactitol transport via diffusion (extracellular to periplasm) | Galactitol [extracellular space] <=> Galactitol [periplasm] | several | - | ompC [b2215] or phoE [b0241] or ompN [b1377] or ompF [b0929] | -
D-galacturonate transport via diffusion (extracellular to periplasm) | D-Galacturonate [extracellular space] <=> D-Galacturonate [periplasm] | several | - | ompC [b2215] or phoE [b0241] or ompN [b1377] or ompF [b0929] | -
D-galactose transport via diffusion (extracellular to periplasm) | D-Galactose [extracellular space] <=> D-Galactose [periplasm] | several | - | ompC [b2215] or phoE [b0241] or ompN [b1377] or ompF [b0929] | -
D-glucosamine 6-phosphate transport via diffusion (extracellular to periplasm) | D-Glucosamine 6-phosphate [extracellular space] <=> D-Glucosamine 6-phosphate [periplasm] | several | - | ompC [b2215] or phoE [b0241] or ompN [b1377] or ompF [b0929] | -
D-glucosamine transport via diffusion (extracellular to periplasm) | D-Glucosamine [extracellular space] <=> D-Glucosamine [periplasm] | several | - | ompC [b2215] or phoE [b0241] or ompN [b1377] or ompF [b0929] | -
Gamma-butyrobetaine transport via diffusion (extracellular to periplasm) | Gamma-butyrobetaine [extracellular space] <=> Gamma-butyrobetaine [periplasm] | several | - | ompC [b2215] or phoE [b0241] or ompN [b1377] or ompF [b0929] | -
GDP transport via diffusion (extracellular to periplasm) | GDP [extracellular space] <=> GDP [periplasm] | several | - | phoE [b0241] or ompN [b1377] or ompF [b0929] or ompC [b2215] | -
D-gluconate transport via diffusion (extracellular to periplasm) | D-Gluconate [extracellular space] <=> D-Gluconate [periplasm] | several | - | ompC [b2215] or phoE [b0241] or ompN [b1377] or ompF [b0929] | -
D-glucarate transport via diffusion (extracellular to periplasm) | D-Glucarate [extracellular space] <=> D-Glucarate [periplasm] | several | - | ompC [b2215] or phoE [b0241] or ompN [b1377] or ompF [b0929] | -
D-glucuronate 1-phosphate transport via diffusion (extracellular to periplasm) | D-Glucuronate 1-phosphate [extracellular space] <=> D-Glucuronate 1-phosphate [periplasm] | several | - | ompC [b2215] or phoE [b0241] or ompN [b1377] or ompF [b0929] | -
D-glucuronat transport via diffusion (extracellular to periplasm) | D-Glucuronate [extracellular space] <=> D-Glucuronate [periplasm] | several | - | ompC [b2215] or phoE [b0241] or ompN [b1377] or ompF [b0929] | -
Glucose transport via diffusion (extracellular to periplasm) | D-Glucose [extracellular space] <=> D-Glucose [periplasm] | several | - | ompC [b2215] or phoE [b0241] or ompN [b1377] or ompF [b0929] | -
L-glutamine transport via diffusion (extracellular to periplasm) | L-Glutamine [extracellular space] <=> L-Glutamine [periplasm] | several | - | ompC [b2215] or phoE [b0241] or ompN [b1377] or ompF [b0929] | -
L-glutamate transport via diffusion (extracellular to periplasm) | L-Glutamate [extracellular space] <=> L-Glutamate [periplasm] | several | - | ompC [b2215] or phoE [b0241] or ompN [b1377] or ompF [b0929] | -
Glyceraldehyde transport via diffusion (extracellular to periplasm) | D-Glyceraldehyde [extracellular space] <=> D-Glyceraldehyde [periplasm] | several | - | ompC [b2215] or phoE [b0241] or ompN [b1377] or ompF [b0929] | -